Roseburia intestinalis L1-82 (danielriosgarza/hungerGamesModel): Pyrimidine synthesis
Organism: Roseburia intestinalis
25 reactions and 20 genes.

reaction | equation | compartment | EC | gene rule | PMID
CBPS: Carbamoyl-Phosphate Synthase (Glutamine-Hydrolysing) | 2 ATP + L-glutamine + H2O + Bicarbonate → 2 ADP + Carbamoyl phosphate + L-glutamate(1-) + 2 H+ + phosphate | cytoplasm | 6.3.5.5 | 536231.5.peg.41 and 536231.5.peg.42 | -
ASPCT: aspartate carbamoyltransferase | L-aspartate(1-) + Carbamoyl phosphate → N-Carbamoyl-L-aspartate + H+ + phosphate | cytoplasm | 2.1.3.2 | 536231.5.peg.3582 | -
DHORTS: Dihydroorotase | (S)-dihydroorotate + H2O ⇌ N-Carbamoyl-L-aspartate + H+ | cytoplasm | 3.5.2.3 | 536231.5.peg.259 or 536231.5.peg.672 | -
CTPS2: CTP Synthase (Glutamine) | ATP + L-glutamine + H2O + UTP → ADP + CTP + L-glutamate(1-) + 2 H+ + phosphate | cytoplasm | 6.3.4.2 | 536231.5.peg.3923 and 536231.5.peg.3924 | -
DHORD2: dihydoorotic acid dehydrogenase (quinone8) | (S)-dihydroorotate + Ubiquinone-8 → Orotate + Ubiquinol-8 | cytoplasm | - | 536231.5.peg.670 and 536231.5.peg.671 | -
OROTPT: Orotidine-5-phosphate pyrophosphate phosphoribosyltransferase | Orotate + 5-Phospho-alpha-D-ribose 1-diphosphate → Orotidine 5-phosphate + Diphosphate | cytoplasm | - | 536231.5.peg.698 | -
OMPDC: Orotidine-5-Phosphate Decarboxylase | H+ + Orotidine 5-phosphate → CO2 + UMP | cytoplasm | 4.1.1.23 | 536231.5.peg.2440 | -
DHORD5: dihydroorotic acid (menaquinone-8) | (S)-dihydroorotate + Menaquinone 8 → Menaquinol 8 + Orotate | cytoplasm | - | 536231.5.peg.670 and 536231.5.peg.671 | -
DHORDfum: Fumarate dependent DHORD | (S)-dihydroorotate + Fumarate → Orotate + Succinate | cytoplasm | 1.3.98.1 | - | -
DHORDi: (S)-Dihydroorotateoxygen oxidoreductase | (S)-dihydroorotate + O2 → Hydrogen peroxide + Orotate | cytoplasm | 1.3.99.11 | 536231.5.peg.670 and 536231.5.peg.671 | -
URIK1: Uridine Kinase (ATP:Uridine) | ATP + Uridine → ADP + H+ + UMP | cytoplasm | 2.7.1.213, 2.7.1.48 | 536231.5.peg.2298 or (536231.5.peg.3588 and 536231.5.peg.3589) | -
URIK10: cytidine kinase (dCTP:Cytidine) | Cytidine + dCTP → CMP + dCDP + H+ | cytoplasm | - | 536231.5.peg.2298 | -
URIK11: cytidine kinase (dUTP:Cytidine) | Cytidine + dUTP → CMP + dUDP + H+ | cytoplasm | - | 536231.5.peg.2298 | -
URIK12: cytidine kinase (dATP:Cytidine) | Cytidine + dATP → CMP + dADP + H+ | cytoplasm | - | 536231.5.peg.2298 | -
URIK13: cytidine kinase (dGTP:Cytidine) | Cytidine + dGTP → CMP + dGDP + H+ | cytoplasm | - | 536231.5.peg.2298 | -
URIK14: cytidine kinase (dTTP:Cytidine) | Cytidine + dTTP → CMP + dTDP + H+ | cytoplasm | - | 536231.5.peg.2298 | -
URIK2: uridine kinase (GTP:Uridine) | GTP + Uridine → GDP + H+ + UMP | cytoplasm | 2.7.1.48 | 536231.5.peg.2298 or (536231.5.peg.3588 and 536231.5.peg.3589) | -
URIK3: Urik3 | ITP(3-) + Uridine → H+ + IDP(3-) + UMP | cytoplasm | 2.7.1.48 | 536231.5.peg.2298 or (536231.5.peg.3588 and 536231.5.peg.3589) | -
URIK4: uridine kinase (UTP:Uridine) | Uridine + UTP → H+ + UDP + UMP | cytoplasm | - | 536231.5.peg.2298 | -
URIK5: uridine kinase (dCTP:Uridine) | dCTP + Uridine → dCDP + H+ + UMP | cytoplasm | - | 536231.5.peg.2298 | -
URIK6: uridine kinase (dUTP:Uridine) | dUTP + Uridine → dUDP + H+ + UMP | cytoplasm | - | 536231.5.peg.2298 | -
URIK7: uridine kinase (dATP:Uridine) | dATP + Uridine → dADP + H+ + UMP | cytoplasm | - | 536231.5.peg.2298 | -
URIK8: uridine kinase (dGTP:Uridine) | dGTP + Uridine → dGDP + H+ + UMP | cytoplasm | - | 536231.5.peg.2298 | -
URIK9: uridine kinase (dTTP:Uridine) | dTTP + Uridine → dTDP + H+ + UMP | cytoplasm | - | 536231.5.peg.2298 | -
YUMPS: yUMP synthetase | alpha-D-Ribose 5-phosphate + uracil ⇌ H2O + Pseudouridine 5-phosphate | cytoplasm | - | (536231.5.peg.1078 and 536231.5.peg.2646) or (536231.5.peg.2646 and 536231.5.peg.384) or (536231.5.peg.2887 and 536231.5.peg.836 and 536231.5.peg.838) | -

Genes: 536231.5.peg.3582, 536231.5.peg.41, 536231.5.peg.42, 536231.5.peg.3923, 536231.5.peg.3924, 536231.5.peg.670, 536231.5.peg.671, 536231.5.peg.259, 536231.5.peg.672, 536231.5.peg.2440, 536231.5.peg.698, 536231.5.peg.2298, 536231.5.peg.3588, 536231.5.peg.3589, 536231.5.peg.1078, 536231.5.peg.2646, 536231.5.peg.384, 536231.5.peg.2887, 536231.5.peg.836, 536231.5.peg.838